Pathway: Staphylococcus aureus infection - Staphylococcus aureus subsp. aureus JKD6008 (MRSA/VISA)
KEGG pathway suk05150
Organism: Staphylococcus aureus subsp. aureus JKD6008 (MRSA/VISA) (Prokaryotes > Bacteria > Bacilli > Staphylococcus)
Projected from a reference pathway through KEGG orthologs, so not all of it need apply to this organism.
Class: Human Diseases > Infectious disease: bacterial

[Genes]
clfB (SAA6008_02689): clumping factor [K14192]
isdA (SAA6008_01084): iron (Fe2+)-regulated surface determinant protein IsdA [K14193]
SAA6008_00570: Ser-Asp rich fibrinogen/bone sialoprotein-binding protein SdrD [K14194]
SAA6008_00571: Ser-Asp rich fibrinogen/bone sialoprotein-binding protein SdrE [K14194]
SAA6008_00089: immunoglobulin G binding protein
sbi (SAA6008_02459): immunoglobulin G-binding protein SBI [K14197]
sak (SAA6008_01953): staphylokinase precursor [K14198]
SAA6008_00198: Staphylococcal complement inhibitor SCIN [K14199]
scc (SAA6008_01112): fibrinogen-binding protein precursor-related protein [K14199]
scn (SAA6008_01955): staphylococcal complement inhibitor SCIN [K14199]
efb (SAA6008_01111): fibrinogen-binding protein precursor [K14200]
SAA6008_00803: fibrinogen-binding protein [K14201]
set11 (SAA6008_00430): superantigen-like protein 7 [K23586]
flr (SAA6008_01109): formyl peptide receptor-like 1 inhibitory protein [K14203]
set10 (SAA6008_00427): superantigen-like protein 5 [K23587]
set15 (SAA6008_00436): superantigen-like protein [K23587]
eap (SAA6008_00934): extracellular adherence protein Eap [K14204]
map (SAA6008_01958): major histocompatibility complex class II analog protein, Map [K14204]
SAA6008_00677: ABC-type antimicrobial peptide transport system, ATPase component [K19079]
SAA6008_00678: ABC-type transport system permease component VraG [K19080]
dltA (SAA6008_00883): D-alanine-activating enzyme/D-alanine-D-alanyl, dltA protein [K03367; EC 6.1.1.13]
dltB (SAA6008_00884): D-alanine membrane transfer protein [K03739]
dltC (SAA6008_00885): D-alanine-activating enzyme/D-alanine-D-alanyl, dltC protein [K14188; EC 6.1.1.13]
dltD (SAA6008_00886): D-alanine lipoteichoic acid and wall teichoic acid esterification secreted protein [K03740]
fmtC (SAA6008_01325): oxacillin resistance-related FmtC protein [K14205; EC 2.3.2.3]
aur (SAA6008_02696): zinc metalloproteinase aureolysin precursor [K01401; EC 3.4.24.29]
SAA6008_02058: leukocidin/hemolysin toxin family protein [K11038]
SAA6008_02059: leukocidin/lemolysin toxin family protein [K11038]
hlgA (SAA6008_02460): gamma-hemolysin component
hlgC (SAA6008_02461): gamma-hemolysin component
